Miscellaneous in Escherichia coli BCE034 MS 14
Subsystem of AGORA2 Escherichia coli BCE034 MS 14, a genome-scale metabolic model of Escherichia coli BCE034 MS 14, version 2.01. It holds 16 reactions and 31 genes.

1. ADP:alpha-D-aldose-1-phosphate adenylyltransferase (AAPAT)
   ADP + beta-L-Aldose 1-phosphate <=> ADP-aldose + phosphate  (cytosol)
   Genes: WP_001090347.1

2. Amide hydrolase (AMDH)
   Amide + H2O <=> R total + Ammonium  (cytosol)
   Genes: ECBCE034MS14_RS02495 or WP_001295506.1

3. cyclic 2,3-diphosphoglycerate synthase (CSDPGS)
   2,3-bisphosphonato-D-glycerate(5-) + ATP + H+ <=> ADP + Cyclic 2,3-bisphospho-D-glycerate + phosphate  (cytosol)
   Genes: ECBCE034MS14_RS08925 or WP_001219242.1

4. D-Glyceraldehyde 3-phosphate phosphatase (GLYALDPP)
   L-arginine + Glyceraldehyde 3-phosphate <=> H+ + L-N2-(2-Carboxyethyl)arginine + phosphate  (cytosol)
   Genes: ECBCE034MS14_RS06320 or WP_000357259.1

5. Carboxylic Acid Dissociation (H2CO3D), EC 4.2.1.1
   CO2 + H2O <=> H+ + Bicarbonate  (cytosol)
   Genes: WP_000651599.1 or ECBCE034MS14_RS22005 or ECBCE034MS14_RS23130 or WP_001695387.1

6. Peptidylproline Cis-Trans-Isomerase (HMR_9492), EC 5.2.1.8
   Peptidylproline-(Omega=0) <=> Peptidylproline-(Omega=180)  (cytosol)
   Genes: WP_000861334.1

7. Aminoacyl-tRNA Aminoacylhydrolase (HMR_9522), EC 3.1.1.29
   N-Substituted-Aminoacyl-tRNA + H2O => N-Substituted-Amino-Acid + tRNA  (cytosol)
   Genes: ECBCE034MS14_RS03175

8. S-Adenosyl-L-Methionine:2- (3-Carboxy-3-Aminopropyl)-L-Histidine Methyltransferase (HMR_9549), EC 2.1.1.98
   Peptide-2-[3-Carboxy-3-(Methylammonio)Propyl]-L-Histidine + S-Adenosyl-L-homocysteine + H+ <=> Peptide-2-(3-Carboxy-3-Aminopropyl)-L-Histidine + S-Adenosyl-L-methionine  (cytosol)
   Genes: WP_000068701.1

9. alcohol:NAD+ oxidoreductase (OHNADOR)
   2-Hydroxymethylnaphthalene + NAD+ <=> 2-Naphthaldehyde + H+ + NADH  (cytosol)
   Genes: ECBCE034MS14_RS15620 or ECBCE034MS14_RS00885 or ECBCE034MS14_RS04520 or WP_001443420.1 or ECBCE034MS14_RS22120 or WP_000737340.1 or WP_001349988.1 or ECBCE034MS14_RS17030

10. alcohol:NAD+ oxidoreductase (OHOR)
   1-Hydroxymethylnaphthalene + NAD+ <=> 1-Naphthaldehyde + H+ + NADH  (cytosol)
   Genes: ECBCE034MS14_RS22120 or WP_000737340.1 or WP_001443420.1 or ECBCE034MS14_RS15620 or ECBCE034MS14_RS00885 or ECBCE034MS14_RS04520 or WP_001349988.1 or ECBCE034MS14_RS17030

11. Orthophosphoric-monoester phosphohydrolase (alkaline optimum) (OPMEPH)
   H2O + Phosphate monoester <=> H+ + alcohol + phosphate  (cytosol)
   Genes: WP_001697230.1 or WP_000114234.1

12. NAD+:peptide-diphthamide N-(ADP-D-ribosyl)transferase (PDT)
   NAD+ + Peptide diphthamide <=> H+ + Nicotinamide + Peptide N-(ADP-D-ribosyl)diphthamide  (cytosol)
   Genes: WP_000477808.1 or ECBCE034MS14_RS00125

13. primary_alcohol:NAD+ oxidoreductase (POHNADOR)
   Primary alcohol + NAD+ <=> Aldehyde + H+ + NADH  (cytosol)
   Genes: ECBCE034MS14_RS22120 or WP_001443420.1 or WP_000737340.1 or ECBCE034MS14_RS00885 or ECBCE034MS14_RS04520 or ECBCE034MS14_RS15620 or ECBCE034MS14_RS17030 or WP_001349988.1

14. [Acetyl-CoA carboxylase] phosphate phosphohydrolase (PPH)
   [Acetyl-CoA carboxylase] phosphate + H2O <=> [Acetyl-CoA carboxylase] + H+ + phosphate  (cytosol)
   Genes: WP_000482901.1 or WP_001695731.1

15. Peroxidase (Multiple Substrates) (PRDX), EC 1.11.1.21, 1.11.1.6, 1.11.1.7
   Hydrogen peroxide + methanol => formaldehyde + 2 H2O  (cytosol)
   Genes: (ECBCE034MS14_RS02565 or ECBCE034MS14_RS14160) or (WP_001199464.1 or ECBCE034MS14_RS02565)

16. Secondary_alcohol:NAD+ oxidoreductase (SOHOR)
   Secondary alcohol + NAD+ <=> H+ + Ketone + NADH  (cytosol)
   Genes: ECBCE034MS14_RS17030 or WP_001349988.1 or ECBCE034MS14_RS04520 or ECBCE034MS14_RS00885 or ECBCE034MS14_RS15620 or WP_001443420.1 or WP_000737340.1 or ECBCE034MS14_RS22120

Genes: WP_001090347.1, ECBCE034MS14_RS02495, WP_001295506.1, ECBCE034MS14_RS08925, WP_001219242.1, ECBCE034MS14_RS06320, WP_000357259.1, WP_000651599.1, ECBCE034MS14_RS22005, ECBCE034MS14_RS23130, WP_001695387.1, WP_000861334.1, ECBCE034MS14_RS03175, WP_000068701.1, ECBCE034MS14_RS15620, ECBCE034MS14_RS00885, ECBCE034MS14_RS04520, WP_001443420.1, ECBCE034MS14_RS22120, WP_000737340.1, WP_001349988.1, ECBCE034MS14_RS17030, WP_001697230.1, WP_000114234.1, WP_000477808.1, ECBCE034MS14_RS00125, WP_000482901.1, WP_001695731.1, ECBCE034MS14_RS02565, ECBCE034MS14_RS14160, WP_001199464.1